One subsystem of CL_bin_17_pep (JianfengLiu1/Biohydrogen_GEMs_iMeta), a genome-scale metabolic model of an organism or community that the file does not name: 14 reactions and 14 genes.
The model file names no subsystems; reactions are grouped by the subsystem or pathway that their identifiers have in BiGG, VMH, KEGG or MetaCyc, so a group may be only a fragment of its pathway.

- D-Glucose 6-phosphate + NADP+ <-> 6-phospho-D-glucono-1,5-lactone + H+ + NADPH in the cytosol. Glucose 6-phosphate dehydrogenase (EC 1.1.1.363, 1.1.1.49), no gene assigned.
- 6-phospho-D-glucono-1,5-lactone + H2O -> 6-Phospho-D-gluconate + H+ in the cytosol. 6-phosphogluconolactonase (EC 3.1.1.31), encoded by CL_bin_17_GM000110.
- 6-Phospho-D-gluconate -> 2-Dehydro-3-deoxy-D-gluconate 6-phosphate + H2O in the cytosol. 6-phosphogluconate dehydratase (EC 4.2.1.12), encoded by CL_bin_17_GM000845.
- 2-Dehydro-3-deoxy-D-gluconate 6-phosphate -> Glyceraldehyde 3-phosphate + Pyruvate in the cytosol. 2-dehydro-3-deoxy-phosphogluconate aldolase (EC 4.1.2.14, 4.1.2.55), no gene assigned.
- Alpha-D-Ribose 5-phosphate + D-Xylulose 5-phosphate <-> Glyceraldehyde 3-phosphate + Sedoheptulose 7-phosphate in the cytosol. Transketolase (EC 2.2.1.1), encoded by CL_bin_17_GM000537 or CL_bin_17_GM000659 or CL_bin_17_GM000660 or (CL_bin_17_GM000537 and CL_bin_17_GM000538) or (CL_bin_17_GM000659 and CL_bin_17_GM000660).
- D-Erythrose 4-phosphate + D-Xylulose 5-phosphate <-> D-Fructose 6-phosphate + Glyceraldehyde 3-phosphate in the cytosol. Transketolase (EC 2.2.1.1), encoded by CL_bin_17_GM000537 or CL_bin_17_GM000659 or CL_bin_17_GM000660 or (CL_bin_17_GM000537 and CL_bin_17_GM000538) or (CL_bin_17_GM000659 and CL_bin_17_GM000660).
- ATP + Sedoheptulose 7-phosphate -> ADP + H+ + Sedoheptulose 1,7-bisphosphate in the cytosol. Phosphofructokinase (s7p) (EC 2.7.1.11), encoded by CL_bin_17_GM001065.
- Sedoheptulose 1,7-bisphosphate <-> Dihydroxyacetone phosphate + D-Erythrose 4-phosphate in the cytosol. Sedoheptulose 1,7-bisphosphate D-glyceraldehyde-3-phosphate-lyase (EC 4.1.2.13), encoded by CL_bin_17_GM000516.
- H2O + Sedoheptulose 1,7-bisphosphate -> Phosphate + Sedoheptulose 7-phosphate in the cytosol. Sedoheptulose-bisphosphatase (EC 3.1.3.11, 3.1.3.37), encoded by CL_bin_17_GM000204.
- 6-Phospho-D-gluconate + NADP+ -> CO2 + NADPH + D-Ribulose 5-phosphate in the cytosol. Phosphogluconate dehydrogenase (EC 1.1.1.351, 1.1.1.44), encoded by CL_bin_17_GM000355.
- D-Ribulose 5-phosphate <-> D-Xylulose 5-phosphate in the cytosol. Ribulose 5-phosphate 3-epimerase (EC 5.1.3.1), encoded by CL_bin_17_GM000726.
- Alpha-D-Ribose 5-phosphate <-> D-Ribulose 5-phosphate in the cytosol. Ribose-5-phosphate isomerase (EC 5.3.1.6), encoded by CL_bin_17_GM000418.
- D-Glucose 6-phosphate <-> Beta D glucose 6 phosphate in the cytosol. Glucose 6 phosphate isomerase (EC 5.1.3.15, 5.3.1.9), encoded by CL_bin_17_GM000598.
- 2-deoxy-alpha-D-ribose 1-phosphate -> 2-Deoxy-D-ribose 5-phosphate + 2 H+ in the cytosol. PPM2_2, encoded by CL_bin_17_GM000858.

Subsystem: Pentose phosphate pathway